Path2Models BMID000000142128: Lipoic acid metabolism
Organism: Chlamydia psittaci 01DC12
4 reactions and 3 genes.
The model assigns no subsystems; reactions are grouped by the KEGG pathway of their KEGG reaction, so a group may be only a fragment of its pathway. Arrows are two-way because the pipeline did not curate directions.

1. octanoyl-[acp]:sulfur sulfurtransferase (MNXR60507_i), EC 2.8.1.8
   2 5'-deoxyadenosine + 2 L-methionine zwitterion + Lipoyl-[acp] <=> 2 S-adenosyl-L-methionine + 2 a sulfur acceptor + octanoyl-[acyl-carrier protein]  (intracellular)
   Genes: BN356_9241

2. protein N6-(octanoyl)lysine:sulfur sulfurtransferase (MNXR60506_i), EC 2.8.1.8
   2 5'-deoxyadenosine + 2 L-methionine zwitterion + a [lipoyl-carrier protein] N6-lipoyl-L-lysine <=> 2 S-adenosyl-L-methionine + Protein N6-(octanoyl)lysine + 2 a sulfur acceptor  (intracellular)
   Genes: BN356_9241

3. R07771 (MNXR60509_i), EC 2.7.7.63
   AMP + a [lipoyl-carrier protein] N6-lipoyl-L-lysine <=> lipoyl-AMP(1-) + apoprotein  (intracellular)
   Genes: BN356_1281 or BN356_3531

4. ATP:lipoate adenylyltransferase (MNXR8719_i), EC 2.7.7.63
   H(+) + lipoate + ATP <=> diphosphate(3-) + lipoyl-AMP(1-)  (intracellular)
   Genes: BN356_1281 or BN356_3531